inosine-5'-phosphate biosynthesis II in an organism or community that the file does not name
Subsystem of Mada85 (Talon-Jost/SynCom), a genome-scale metabolic model of an organism or community that the file does not name. It holds 5 reactions and 3 genes.

1. N6-(1,2-dicarboxyethyl)AMP AMP-lyase (fumarate-forming) (rxn00800_c0), EC 4.3.2.2
   Adenylosuccinate <-> AMP + Fumarate  (cytosol)
   Genes: gnl_DSMZ_unitig_0_quiver_consensus_2944010_2945359

2. 1-(5'-Phosphoribosyl)-5-amino-4-(N-succinocarboxamide)-imidazole AMP-lyase (rxn03136_c0), EC 4.3.2.2
   SAICAR <-> H+ + Fumarate + AICAR  (cytosol)
   Genes: gnl_DSMZ_unitig_0_quiver_consensus_2944010_2945359

3. 10-Formyltetrahydrofolate:5'-phosphoribosyl-5-amino-4-imidazolecarboxamide formyltransferase (rxn03137_c0), EC 2.1.2.3
   10-Formyltetrahydrofolate + AICAR <-> Tetrahydrofolate + FAICAR  (cytosol)
   Genes: gnl_DSMZ_unitig_0_quiver_consensus_2482473_2480887

4. IMP 1,2-hydrolase (decyclizing) (rxn00832_c0), EC 3.5.4.10
   H2O + IMP <-> FAICAR  (cytosol)
   Genes: gnl_DSMZ_unitig_0_quiver_consensus_2482473_2480887

5. 1-(5-Phosphoribosyl)-5-amino-4-carboxyimidazole:L-aspartate ligase (ADP-forming) (rxn03147_c0), EC 6.3.2.6
   ATP + L-Aspartate + 5'-Phosphoribosyl-4-carboxy-5-aminoimidazole -> Phosphate + H+ + ADP + SAICAR  (cytosol)
   Genes: gnl_DSMZ_unitig_0_quiver_consensus_227754_228623

Genes: gnl_DSMZ_unitig_0_quiver_consensus_2944010_2945359, gnl_DSMZ_unitig_0_quiver_consensus_2482473_2480887, gnl_DSMZ_unitig_0_quiver_consensus_227754_228623